Cardiolipin Biosynthesis CL(20:4(5Z,8Z,11Z,14Z)/16:0/22:5(4Z,7Z,10Z,13Z,16Z)/16:1(9Z)) (SMP0312856)

Organism: Mus musculus
Category: Metabolite Pathway / Metabolic

Reactions among these elements
1. Cytidine triphosphate + PA(20:4(5Z,8Z,11Z,14Z)/16:0) => Pyrophosphate + CDP-DG(20:4(5Z,8Z,11Z,14Z)/16:0); catalyst: Phosphatidate cytidylyltransferase 2 (Cds2)
2. Dihydroxyacetone phosphate + NADH => Glycerol 3-phosphate + NAD; catalyst: Glycerol-3-phosphate dehydrogenase [NAD(+)], cytoplasmic (Gpd1)
3. CDP-DG(20:4(5Z,8Z,11Z,14Z)/16:0) + Glycerol 3-phosphate => PGP(20:4(5Z,8Z,11Z,14Z)/16:0) + Cytidine monophosphate; catalyst: CDP-diacylglycerol--glycerol-3-phosphate 3-phosphatidyltransferase, mitochondrial (Pgs1)
4. Arachidonyl-CoA + Glycerol 3-phosphate => Coenzyme A + LysoPA(20:4(5Z,8Z,11Z,14Z)/0:0); catalyst: Glycerol-3-phosphate acyltransferase (Gpam)

Proteins
Glycerol-3-phosphate dehydrogenase [NAD(+)], cytoplasmic (Gpd1, P13707); Glycerol-3-phosphate dehydrogenase [NAD(+)], cytoplasmic (Gpd1, Q5DTS5); 1-Acyl-sn-glycerol-3-phosphate acyltransferase epsilon (Agpat5, Q9D1E8); 1-acyl-sn-glycerol-3-phosphate acyltransferase epsilon (Agpat5, Q8CGN6); Phosphatidate cytidylyltransferase 2 (Cds2, Q99L43); Phosphatidate cytidylyltransferase 2 (Cds2, Q6NSU1); CDP-diacylglycerol--glycerol-3-phosphate 3-phosphatidyltransferase, mitochondrial (Pgs1, Q8BHF7); CDP-diacylglycerol--glycerol-3-phosphate 3-phosphatidyltransferase, mitochondrial (Pgs1, Q8R4R7); Phosphatidylglycerophosphatase and protein-tyrosine phosphatase 1 (Ptpmt1, Q66GT5); Phosphatidylglycerophosphatase and protein-tyrosine phosphatase 1 (Ptpmt1, Q9D622); Glycerol-3-phosphate acyltransferase; Cardiolipin synthase

Genes in the diagram
Gpam, Crls1

Metabolites
Arachidonyl-CoA; CDP-DG(20:4(5Z,8Z,11Z,14Z)/16:0); CDP-DG(22:5(4Z,7Z,10Z,13Z,16Z)/16:1(9Z)); Coenzyme A; Cytidine monophosphate; Cytidine triphosphate; Dihydroxyacetone phosphate; Glycerol 3-phosphate; Hydrogen Ion; LysoPA(20:4(5Z,8Z,11Z,14Z)/0:0); NAD; NADH; PA(20:4(5Z,8Z,11Z,14Z)/16:0); PG(16:0/16:0); PGP(20:4(5Z,8Z,11Z,14Z)/16:0); Phosphate; Pyrophosphate; Water

Description
Cardiolipin (CL) is an important component of the inner mitochondrial membrane where it constitutes about 20% of the total lipid composition. It is essential for the optimal function of numerous enzymes that are involved in mitochondrial energy metabolism (Wikipedia). Cardiolipin biosynthesis occurs mainly in the mitochondria, but there also exists an alternative synthesis route for CDP-diacylglycerol that takes place in the endoplasmic reticulum. This second route may supplement this pathway. All membrane-localized enzymes are coloured dark green in the image. First, dihydroxyacetone phosphate (or glycerone phosphate) from glycolysis is used by the cytosolic enzyme glycerol-3-phosphate dehydrogenase [NAD(+)] to synthesize sn-glycerol 3-phosphate. Second, the mitochondrial outer membrane enzyme glycerol-3-phosphate acyltransferase esterifies an acyl-group to the sn-1 position of sn-glycerol 3-phosphate to form 1-acyl-sn-glycerol 3-phosphate (lysophosphatidic acid or LPA). Third, the enzyme 1-acyl-sn-glycerol-3-phosphate acyltransferase converts LPA into phosphatidic acid (PA or 1,2-diacyl-sn-glycerol 3-phosphate) by esterifying an acyl-group to the sn-2 position of the glycerol backbone. PA is then transferred to the inner mitochondrial membrane to continue cardiolipin synthesis. Fourth, magnesium-dependent phosphatidate cytidylyltransferase catalyzes the conversion of PA into CDP-diacylglycerol. Fifth, CDP-diacylglycerol--glycerol-3-phosphate 3-phosphatidyltransferase synthesizes phosphatidylglycerophosphate (PGP). Sixth, phosphatidylglycerophosphatase and protein-tyrosine phosphatase dephosphorylates PGP to form phosphatidylglycerol (PG). Last, cardiolipin synthase catalyzes the synthesis of cardiolipin by transferring a phosphatidyl group from a second CDP-diacylglycerol to PG. It requires a divalent metal cation cofactor.

References
PMID 3027100, PMID 3755721, PMID 3015943, PMID 1721057, PMID 16682971, PMID 16141072